Cholesterol metabolism in Staphylococcus aureus HI010B
Subsystem of AGORA2 Staphylococcus aureus HI010B, a genome-scale metabolic model of Staphylococcus aureus HI010B, version 2.01. It holds 6 reactions and 5 genes.

reaction | equation | compartment | EC | gene rule | PMID
DMATT: Dimethylallyltranstransferase | Dimethylallyl diphosphate + Isopentenyl diphosphate => Geranyl diphosphate + Diphosphate | cytosol | 2.5.1.1 | unknown genes and SUY_RS11785 and unknown gene | -
GRTT: Geranyltranstransferase | Geranyl diphosphate + Isopentenyl diphosphate => Farnesyl diphosphate + Diphosphate | cytosol | 2.5.1.10 | unknown genes and SUY_RS11785 and unknown gene | -
FRDPFT: farnesyl-diphosphate:farnesyl-diphosphate farnesyltransferase (4,4-diapophytoene forming) | 2 Farnesyl diphosphate => Dehydrosqualene + 2 Diphosphate | cytosol | - | SUY_RS16945 | -
FRTT: Farnesyltranstransferase | Farnesyl diphosphate + Isopentenyl diphosphate => 2-trans,6-trans,10-trans-geranylgeranyl diphosphate(3-) + Diphosphate | cytosol | 2.5.1.29 | SUY_RS11230 or SUY_RS11240 | -
FT: Farnesyltranstransferase (Trans, Trans, Cis-Geranylgeranyl Diphosphate-Generating) | Farnesyl diphosphate + Isopentenyl diphosphate => Diphosphate + trans,trans,cis-Geranylgeranyl diphosphate | cytosol | 2.5.1.- | SUY_RS10160 | -
r0488: (R)-Mevalonate:NADP+ Oxidoreductase (Coa Acylating) | CoA + (R)-mevalonate + 2 NADP+ <=> 2 H+ + Hydroxymethylglutaryl-CoA + 2 NADPH | cytosol | 1.1.1.34 | - | -

Genes: SUY_RS11785, SUY_RS16945, SUY_RS11230, SUY_RS11240, SUY_RS10160